EMBL GEMs Bacillus pseudofirmus OF4: Folate Metabolism
Organism: Bacillus pseudofirmus OF4
9 reactions and 10 genes.
The model file names no subsystems; reactions are grouped by the subsystem or pathway that their identifiers have in BiGG, VMH, KEGG or MetaCyc, so a group may be only a fragment of its pathway.

reaction | equation | compartment | EC | gene rule | PMID
Alkaline phosphatase  Dihydroneopterin | 2-Amino-4-hydroxy-6-(erythro-1,2,3-trihydroxypropyl)dihydropteridine triphosphate + 3 H2O -> Dihydroneopterin + 2 H+ + 3 Phosphate | cytosol | 3.1.3.1 | WP_012958040.1 | -
Dihydrofolate reductase | 7,8-Dihydrofolate + NADP+ <-> NADPH + Folate | cytosol | - | WP_012960337.1 | -
Glycolaldehyde dehydrogenase | Glycolaldehyde + H2O + NAD+ -> Glycolate + 2 H+ + NADH | cytosol | 1.2.1.21 | WP_012957523.1 or WP_012957925.1 or WP_012960838.1 | -
2-amino-4-hydroxy-6-hydroxymethyldihydropteridine diphosphokinase | ATP + 2 Amino 4 hydroxy 6 hydroxymethyl 7 8 dihydropteridine -> AMP + H+ + 2 Amino 4 hydroxy 6 hydroxymethyl 7 8 dihydropteridine diphosphate | cytosol | - | WP_012957101.1 | -
Dihydropteroate synthase | 4-Aminobenzoate + 2 Amino 4 hydroxy 6 hydroxymethyl 7 8 dihydropteridine diphosphate -> Dihydropteroate + Diphosphate | cytosol | 2.5.1.15 | WP_081457708.1 | -
Methylenetetrahydrofolate dehydrogenase (NADP) | 5,10-Methylenetetrahydrofolate + NADP+ <-> 5,10-Methenyltetrahydrofolate + NADPH | cytosol | 1.5.1.5 | WP_012959651.1 | -
Methenyltetrahydrofolate cyclohydrolase | H2O + 5,10-Methenyltetrahydrofolate <-> 10-Formyltetrahydrofolate + H+ | cytosol | 3.5.4.9 | WP_012959651.1 | -
Formyltetrahydrofolate deformylase | 10-Formyltetrahydrofolate + H2O -> Formate + H+ + 5,6,7,8-Tetrahydrofolate | cytosol | 3.5.1.10 | WP_012960140.1 | -
5 10 methylenetetrahydrofolatereductase  NADPH | 2 H+ + 5,10-Methylenetetrahydrofolate + NADPH -> 5-Methyltetrahydrofolate + NADP+ | cytosol | 1.5.1.20 | WP_012958471.1 | -